AGORA2 Staphylococcus aureus M0374: genome-scale metabolic model of Staphylococcus aureus M0374 (version 2.01)
AGORA2 reconstructs the metabolism of human-associated microbes: drafts from KBase/ModelSEED refined with the DEMETER pipeline (Heinken et al. 2023, PMID 36658342).

The model has 1392 reactions, 1159 metabolites and 823 genes. Metabolites by compartment: cytosol 999, extracellular space 160.

Subsystems (reactions, genes):
- Transport, extracellular: 184, 146
- Exchange/demand reaction: 177, 112
- Glycerophospholipid metabolism: 160, 22
- Fatty acid synthesis: 124, 11
- Cell wall biosynthesis: 74, 32
- Nucleotide interconversion: 67, 30
- Valine, leucine, and isoleucine metabolism: 33, 26
- Glycolysis/gluconeogenesis: 33, 33
- Ubiquinone and other terpenoid-quinone biosynthesis: 24, 12
- Arginine and proline metabolism: 24, 25
- Folate metabolism: 24, 18
- Pyrimidine synthesis: 23, 14
- Pyruvate metabolism: 22, 26
- Glycine, serine, alanine, and threonine metabolism: 22, 23
- Citric acid cycle: 21, 21
- Pentose phosphate pathway: 20, 19
- Methionine and cysteine metabolism: 19, 20
- Peptide metabolism: 18, 3
- Histidine metabolism: 17, 16
- Vitamin B2 metabolism: 14, 13
- Aminosugar metabolism: 13, 16
- Reactions with no subsystem: 13, 19
- Thiamine metabolism: 12, 9
- Vitamin B12 metabolism: 11, 3
- CoA synthesis: 11, 10
- Purine synthesis: 11, 12
- Phenylalanine metabolism: 11, 11
- Purine catabolism: 10, 9
- Heme synthesis: 10, 10
- Pyrimidine catabolism: 10, 4
- NAD metabolism: 10, 8
- Galactose metabolism: 9, 6
- Tryptophan metabolism: 9, 14
- Fatty acid oxidation: 9, 8
- Lysine metabolism: 8, 8
- Alanine and aspartate metabolism: 8, 8
- Terpenoid backbone biosynthesis: 8, 5
- Glutamate metabolism: 7, 8
- Glyoxylate and dicarboxylate metabolism: 7, 9
- Glutathione metabolism: 6, 4
- Urea cycle: 6, 7
- Cholesterol metabolism: 6, 5
- Fructose and mannose metabolism: 6, 6
- Propanoate metabolism: 5, 7
- Butanoate metabolism: 5, 5
- Squalene and cholesterol synthesis: 5, 5
- Starch and sucrose metabolism: 5, 3
- Unassigned: 5, 4
- Beta-alanine metabolism: 4, 3
- Drug metabolism: 4, 3
- Nucleotide salvage pathway: 4, 4
- Biotin metabolism: 4, 5
- Pentose and glucuronate interconversions: 3, 3
- Tetrahydrobiopterin metabolism: 3, 2
- Naphthalene degradation: 3, 1
- Inositol phosphate metabolism: 3, 1
- Tyrosine metabolism: 3, 4
- ROS detoxification: 3, 8
- Polycyclic aromatic hydrocarbon degradation: 2, 1
- Vitamin B6 metabolism: 2, 3
- Aminobenzoate degradation: 2, 2
- Methane metabolism: 2, 2
- Oxidative phosphorylation: 2, 5
- tRNA Charging: 2, 2
- Nitrogen metabolism: 2, 1
- Sulfur metabolism: 2, 4
- Benzoate degradation: 1, 1
- Miscellaneous: 1, 0
- Selenoamino acid metabolism: 1, 1
- Biosynthesis of siderophore group nonribosomal peptides: 1, 1
- Lipoate metabolism: 1, 2
- Others: 1, 1